Lactobacillus salivarius strain NCIMB8818 (Tjmoutinho/Lactobacillus): Pyrimidine metabolism
Organism: Ligilactobacillus salivarius
39 reactions and 34 genes.
The model file names no subsystems; reactions are grouped by the subsystem or pathway that their identifiers have in BiGG, VMH, KEGG or MetaCyc, so a group may be only a fragment of its pathway.

reaction | equation | compartment | EC | gene rule | PMID
rxn00364_c: ATP:CMP phosphotransferase | ATP + CMP + H+ <=> ADP + CDP | cytosol | 2.7.4.14, 2.7.4.25 | 1624__SBML_DOT.SBML_DOT__peg_._1945 | -
rxn06076_c: 2'-Deoxycytidine diphosphate:oxidized-thioredoxin 2'-oxidoreductase | CDP + trdrd => H2O + dCDP + trdox | cytosol | 1.17.4.1 | 1624__SBML_DOT.SBML_DOT__peg_._283 and 1624__SBML_DOT.SBML_DOT__peg_._284 and 1624__SBML_DOT.SBML_DOT__peg_._285 | -
rxn01673_c: ATP:dCDP phosphotransferase | ATP + dCDP <=> ADP + dCTP | cytosol | 2.7.4.6 | 1624__SBML_DOT.SBML_DOT__peg_._973 | -
rxn01219_c: ATP:dCMP phosphotransferase | ATP + H+ + dCMP <=> ADP + dCDP | cytosol | 2.7.4.14, 2.7.4.25 | 1624__SBML_DOT.SBML_DOT__peg_._1945 | -
rxn05289_c: NADPH:oxidized-thioredoxin oxidoreductase | NADPH + H+ + trdox <=> NADP + trdrd | cytosol | 1.6.4.5, 1.8.1.9 | 1624__SBML_DOT.SBML_DOT__peg_._1307 or 1624__SBML_DOT.SBML_DOT__peg_._1316 | -
rxn05235_c: 2'-Deoxyuridine 5'-triphosphate:oxydized-thioredoxin 2'-oxidoreductase | CTP + trdrd => H2O + dCTP + trdox | cytosol | 1.17.4.2 | 1624__SBML_DOT.SBML_DOT__peg_._384 | -
rxn05236_c: 2'-Deoxyuridine 5'-triphosphate:oxydized-thioredoxin 2'-oxidoreductase | UTP + trdrd => H2O + dUTP + trdox | cytosol | 1.17.4.2 | 1624__SBML_DOT.SBML_DOT__peg_._384 | -
rxn01678_c: ATP:dUDP phosphotransferase | ATP + dUDP <=> ADP + dUTP | cytosol | 2.7.4.6 | 1624__SBML_DOT.SBML_DOT__peg_._973 | -
rxn01519_c: dUTP nucleotidohydrolase | H2O + dUTP => PPi + 2 H+ + dUMP | cytosol | 3.6.1.19, 3.6.1.23 | 1624__SBML_DOT.SBML_DOT__peg_._302 | -
rxn01518_c: ATP:deoxyuridine 5'-phosphotransferase | ATP + Deoxyuridine <=> ADP + H+ + dUMP | cytosol | 2.7.1.21 | 1624__SBML_DOT.SBML_DOT__peg_._1633 | -
rxn01517_c: ATP:dUMP phosphotransferase | ATP + H+ + dUMP <=> ADP + dUDP | cytosol | 2.7.4.4, 2.7.4.9 | 1624__SBML_DOT.SBML_DOT__peg_._1654 | -
rxn01520_c: 5,10-Methylenetetrahydrofolate:dUMP C-methyltransferase | 5-10-Methylenetetrahydrofolate + dUMP => dTMP + Dihydrofolate | cytosol | 2.1.1.45 | 1624__SBML_DOT.SBML_DOT__peg_._1753 | -
rxn01143_c: ATP:thymidine 5'-phosphotransferase | ATP + Thymidine <=> ADP + H+ + dTMP | cytosol | 2.7.1.21 | 1624__SBML_DOT.SBML_DOT__peg_._1633 | -
rxn01513_c: ATP:dTMP phosphotransferase | ATP + H+ + dTMP <=> ADP + dTDP | cytosol | 2.7.4.12, 2.7.4.13, 2.7.4.9 | 1624__SBML_DOT.SBML_DOT__peg_._275 | -
rxn01512_c: ATP:dTDP phosphotransferase | ATP + dTDP <=> ADP + TTP | cytosol | 2.7.4.6 | 1624__SBML_DOT.SBML_DOT__peg_._973 | -
rxn06075_c: 2'-Deoxyuridine 5'-diphosphate:oxidized-thioredoxin 2'-oxidoreductase | UDP + trdrd => H2O + dUDP + trdox | cytosol | 1.17.4.1 | 1624__SBML_DOT.SBML_DOT__peg_._283 and 1624__SBML_DOT.SBML_DOT__peg_._284 and 1624__SBML_DOT.SBML_DOT__peg_._285 | -
rxn00409_c: ATP:CDP phosphotransferase | ATP + CDP <=> ADP + CTP | cytosol | 2.7.4.6 | 1624__SBML_DOT.SBML_DOT__peg_._973 | -
rxn00410_c: UTP:ammonia ligase(ADP-forming) | ATP + NH3 + UTP <=> ADP + Phosphate + CTP + 2 H+ | cytosol | 6.3.4.2 | 1624__SBML_DOT.SBML_DOT__peg_._1206 or 1624__SBML_DOT.SBML_DOT__peg_._1159 | -
rxn01217_c: dCMP aminohydrolase | H2O + H+ + dCMP => NH3 + dUMP | cytosol | 3.5.4.12 | 1624__SBML_DOT.SBML_DOT__peg_._1724 | -
rxn01362_c: Orotidine-5'-phosphate:diphosphate phospho-alpha-D-ribosyl-transferase | PRPP + Orotate => PPi + H+ + Orotidylic acid | cytosol | 2.4.2.10 | 1624__SBML_DOT.SBML_DOT__peg_._1876 or 1624__SBML_DOT.SBML_DOT__peg_._1712 | -
rxn00710_c: orotidine-5'-phosphate carboxy-lyase (UMP-forming) | H+ + Orotidylic acid => CO2 + UMP | cytosol | 4.1.1.23 | 1624__SBML_DOT.SBML_DOT__peg_._1875 | -
rxn00713_c: GTP:uridine 5'-phosphotransferase | GTP + Uridine <=> GDP + H+ + UMP | cytosol | 2.7.1.48 | 1624__SBML_DOT.SBML_DOT__peg_._1859 | -
rxn00119_c: ATP:UMP phosphotransferase | ATP + H+ + UMP <=> ADP + UDP | cytosol | 2.7.4.14, 2.7.4.22, 2.7.4.4 | 1624__SBML_DOT.SBML_DOT__peg_._524 or 1624__SBML_DOT.SBML_DOT__peg_._1654 | -
rxn00709_c: ATP:uridine 5'-phosphotransferase | ATP + Uridine <=> ADP + H+ + UMP | cytosol | 2.7.1.48 | 1624__SBML_DOT.SBML_DOT__peg_._1859 | -
rxn00715_c: ITP:uridine 5'-phosphotransferase | ITP + Uridine <=> H+ + IDP + UMP | cytosol | 2.7.1.48 | 1624__SBML_DOT.SBML_DOT__peg_._1859 | -
rxn00707_c: ITP:cytidine 5'-phosphotransferase | ITP + Cytidine <=> CMP + H+ + IDP | cytosol | 2.7.1.48 | 1624__SBML_DOT.SBML_DOT__peg_._1945 | -
rxn01465_c: (S)-Dihydroorotate amidohydrolase | H2O + S-Dihydroorotate <=> H+ + N-Carbamoyl-L-aspartate | cytosol | 3.5.2.3 | 1624__SBML_DOT.SBML_DOT__peg_._1109 | -
rxn00369_c: GTP:cytidine 5'-phosphotransferase | GTP + Cytidine <=> GDP + CMP + H+ | cytosol | 2.7.1.-, 2.7.1.48 | 1624__SBML_DOT.SBML_DOT__peg_._1859 | -
rxn00414_c: hydrogen-carbonate:L-glutamine amido-ligase (ADP-forming, carbamate-phosphorylating) | H2O + 2 ATP + L-Glutamine + H2CO3 => 2 ADP + Phosphate + L-Glutamate + 2 H+ + Carbamoylphosphate | cytosol | 6.3.5.5 | (1624__SBML_DOT.SBML_DOT__peg_._1110 or 1624__SBML_DOT.SBML_DOT__peg_._1873) and (1624__SBML_DOT.SBML_DOT__peg_._1111 or 1624__SBML_DOT.SBML_DOT__peg_._1874) | -
rxn01018_c: Carbamoyl-phosphate:L-aspartate carbamoyltransferase | L-Aspartate + Carbamoylphosphate => Phosphate + H+ + N-Carbamoyl-L-aspartate | cytosol | 2.1.3.2 | 1624__SBML_DOT.SBML_DOT__peg_._1108 | -
rxn00365_c: ATP:cytidine 5'-phosphotransferase | ATP + Cytidine <=> ADP + CMP + H+ | cytosol | 2.7.1.-, 2.7.1.213, 2.7.1.48 | 1624__SBML_DOT.SBML_DOT__peg_._1859 | -
rxn01800_c: Deoxycytidine aminohydrolase | H2O + H+ + Deoxycytidine => NH3 + Deoxyuridine | cytosol | 3.5.4.14, 3.5.4.5 | 1624__SBML_DOT.SBML_DOT__peg_._1577 | -
rxn01368_c: Cytidine aminohydrolase | H2O + H+ + Cytidine => NH3 + Uridine | cytosol | 3.5.4.5 | 1624__SBML_DOT.SBML_DOT__peg_._1577 | -
rxn01366_c: Uridine:phosphate alpha-D-ribosyltransferase | Phosphate + Uridine <=> Uracil + Ribose 1-phosphate | cytosol | 2.4.2.2, 2.4.2.3 | 1624__SBML_DOT.SBML_DOT__peg_._1186 | -
rxn00776_c: uracil hydro-lyase (adding D-ribose 5-phosphate;pseudouridine-5'-phosphate-forming) | Uracil + ribose-5-phosphate => H2O + Pseudouridine 5'-phosphate | cytosol | 3.2.-.-, 4.2.1.70 | 1624__SBML_DOT.SBML_DOT__peg_._1489 and 1624__SBML_DOT.SBML_DOT__peg_._1870 and 1624__SBML_DOT.SBML_DOT__peg_._1982 | -
rxn00711_c: UMP:diphosphate phospho-alpha-D-ribosyltransferase | Uracil + PRPP => PPi + H+ + UMP | cytosol | 2.4.2.9 | 1624__SBML_DOT.SBML_DOT__peg_._1637 and 1624__SBML_DOT.SBML_DOT__peg_._1871 | -
rxn00117_c: ATP:UDP phosphotransferase | ATP + UDP <=> ADP + UTP | cytosol | 2.7.4.6 | 1624__SBML_DOT.SBML_DOT__peg_._973 | -
rxn00412_c: UTP:L-glutamine amido-ligase (ADP-forming) | H2O + ATP + L-Glutamine + UTP => ADP + Phosphate + L-Glutamate + CTP + 2 H+ | cytosol | 6.3.4.2 | 1624__SBML_DOT.SBML_DOT__peg_._1206 or 1624__SBML_DOT.SBML_DOT__peg_._1159 | -
rxn00368_c: UTP:cytidine 5'-phosphotransferase | UTP + Cytidine <=> UDP + CMP + H+ | cytosol | 2.7.1.48 | 1624__SBML_DOT.SBML_DOT__peg_._1859 | -